One subsystem of Plasmodium berghei ANKA_GCF_900002375.2.faa (wupeng1998/PEAR), a genome-scale metabolic model of Plasmodium berghei ANKA: 3 reactions.
The model file names no subsystems; reactions are grouped by the subsystem or pathway that their identifiers have in BiGG, VMH, KEGG or MetaCyc, so a group may be only a fragment of its pathway.

1. Carboxymycobactin Fe loading reaction  spontaneous
   Carboxymycobactin T (R=8 carbon, final carbon is carboxyl group) + Iron (Fe3+) → Iron(III) chelated carboxymycobactin T (R=8 carbon, final carbon is carboxyl group)  (extracellular space)
   Genes: none (spontaneous)

2. Ferric dicitrate chelation
   2 Citrate + Iron (Fe3+) ⇌ Fe(III)dicitrate  (cytosol)
   Genes: none (spontaneous)

3. Ferripyoverdine complex formation  P putida KT2440 specific
   Iron (Fe3+) + Pyoverdine P putida specific ⇌ Ferrypyoverdine P putida KT2440 specific  (extracellular space)
   Genes: none (spontaneous)

Subsystem: Iron uptake and metabolism